Cardiolipin Biosynthesis CL(10:0/16:1(11Z)/18:0/20:0) (SMP0004570, PW005368)

Organism: Saccharomyces cerevisiae
Category: Metabolite Pathway / Metabolic

Steps:
1. Hydrogen Ion + Glycerone phosphate + NADPH => NADP + Glycerol 3-phosphate
2. (2E)-Hexadecenoyl-CoA + Glycerol 3-phosphate => Coenzyme A + 1-palmitoylglycerol 3-phosphate; enzyme: Glycerol-3-phosphate O-acyltransferase (GPT2, SCT1)
3. Palmityl-CoA + 1-palmitoylglycerol 3-phosphate => Coenzyme A + PA(10:0/16:1(11Z)); enzyme: oleoyl-CoA: lysophosphatidate acyltransferase (LOA1, ALE1, TGL4, SLC1, TGL5)
4. Transport: PA(10:0/16:1(11Z)) [Endoplasmic Reticulum] => PA(10:0/16:1(11Z)) [Mitochondrial Outer Membrane]; transporter: ERMES COMPLEX (MMM1, MDM12, MDM10, MDM34)
5. Transport: PA(10:0/16:1(11Z)) [Mitochondrial Outer Membrane] => PA(10:0/16:1(11Z)) [Inner Membrane]; transporter: Ups1/Mdm35p heterodimer (UPS1, MDM35)
6. PA(10:0/16:1(11Z)) + Cytidine triphosphate + Hydrogen Ion => Pyrophosphate + CDP-DG(10:0/16:1(11Z)); enzyme: Phosphatidate cytidylyltransferase (CDS1, TAM41); EC 2.7.7.41
7. CDP-DG(10:0/16:1(11Z)) + Glycerol 3-phosphate => Cytidine monophosphate + PGP(16:0/16:0) + Hydrogen Ion; enzyme: CDP-diacylglycerol--glycerol-3-phosphate 3-phosphatidyltransferase (PGS1); EC 2.7.8.5
8. Water + PGP(16:0/16:0) => PG(16:0/16:0) + Phosphate; enzyme: Phosphatidylglycerophosphatase GEP4, mitochondrial (GEP4); EC 3.1.3.27
9. PG(16:0/16:0) + CDP-DG(18:0/20:0) => Cytidine monophosphate + CL(10:0/16:1(11Z)/18:0/20:0) + Hydrogen Ion; enzyme: Cardiolipin synthase (CMP-forming) (CRD1); EC 2.7.8.41
10. CL(10:0/16:1(11Z)/18:0/20:0) => CL(10:0/16:1(11Z)/18:0/20:0) (the change is not specified)
11. CL(10:0/16:1(11Z)/18:0/20:0) => 1-MLCL(0:0/16:0/16:0/16:0); enzyme: lipase Cldp1 (CENPK1137D_3078)
12. 1-MLCL(0:0/16:0/16:0/16:0) => 2-MLCL(16:0/16:0/16:0/0:0)
13. 2-MLCL(16:0/16:0/16:0/0:0) => 2-MLCL(16:0/16:0/16:0/0:0) (the change is not specified)
14. 2-MLCL(16:0/16:0/16:0/0:0) => CL(10:0/16:1(11Z)/18:0/20:0); enzyme: transacylase Taz1p (CENPK1137D_1833)

Proteins:
Glycerol-3-phosphate O-acyltransferase 2 (GPT2, P36148); Glycerol-3-phosphate O-acyltransferase 1 (SCT1, P32784); acyl-CoA:lyso-phospholipid acyltransferase (ALE1, Q08548); Probable 1-acyl-sn-glycerol-3-phosphate acyltransferase (SLC1, P33333); Lipase 4 (TGL4, P36165); Lysophosphatidic acid:oleoyl-CoA acyltransferase 1 (LOA1, Q06508); Lipase 5 (TGL5, Q12043); CDP-diacylglycerol--glycerol-3-phosphate 3-phosphatidyltransferase (PGS1, P25578); Phosphatidate cytidylyltransferase, mitochondrial (TAM41, P53230); Phosphatidylglycerophosphatase GEP4, mitochondrial (GEP4, P38812); Protein UPS1, mitochondrial (UPS1, Q05776); Mitochondrial distribution and morphology protein 34 (MDM34, P53083); Phosphatidate cytidylyltransferase (CDS1, P38221); Mitochondrial distribution and morphology protein 35 (MDM35, O60200); Maintenance of mitochondrial morphology protein 1 (MMM1, P41800); Mitochondrial distribution and morphology protein 10 (MDM10, P18409); Mitochondrial distribution and morphology protein 12 (MDM12, Q92328); Cardiolipin synthase (CMP-forming) (CRD1, Q07560); lipase Cldp1 (CENPK1137D_3078, N1P9W4); transacylase Taz1p (CENPK1137D_1833, N1NWI7)

Metabolites:
(2E)-Hexadecenoyl-CoA; 1-MLCL(0:0/16:0/16:0/16:0); 1-palmitoylglycerol 3-phosphate; 2-MLCL(16:0/16:0/16:0/0:0); CDP-DG(10:0/16:1(11Z)); CDP-DG(18:0/20:0); CL(10:0/16:1(11Z)/18:0/20:0); Coenzyme A; Cytidine monophosphate; Cytidine triphosphate; Glycerol 3-phosphate; Glycerone phosphate; Hydrogen Ion; NADP; NADPH; PA(10:0/16:1(11Z)); PG(16:0/16:0); PGP(16:0/16:0); Palmityl-CoA; Phosphate; Pyrophosphate; Water

Summary:
The biosynthesis of cardiolipin (CL) begins in the endoplasmic reticulum. Glycerone phosphate interacts with an NADPH resulting in the release of NADP and glycerol 3-phosphate. Glycerol 3-phosphate reacts with glycerol-3-phosphate O-acyltransferase resulting in the release of 1-acyl-sn-glycerol 3-phosphate (lysophosphatidic acid or LysoPA). The resulting compound reacts with an acyl-CoA via lysophosphatidate acyltransferase, resulting in the release of a phosphatidic acid (PA or 1,2-diacyl-sn-glycerol 3-phosphate). Phosphatidic acid is transported to the mitochondrial outer membrane. Once in, it gets transported into the mitochondrial inner membrane. The phosphatidic acid reacts with cytidine triphosphate through a phosphatidate cytidyltransferase resulting in the release of a CDP-diacylglycerol (CDP-DG). The resulting compound reacts with a glycerol 3-phosphate through a CDP-diacylglycerol-glycerol-3-phosphate 3-phosphatidyltransferase resulting in the release of cytidine monophosphate and phosphatidylglycerophosphate (PGP). PGP reacts with phosphatidylglycerophosphatase GEP4 resulting in the release of phosphatidylglycerol (PG). PG reacts with a CDP-DG through a cardiolipin synthase resulting in the release of CL and cytidine monophosphate. Cardiolipin remodelling begins with the removal of an acyl chain to form 1-monolysocardiolipin (1-MLCL) via the lipase Cld1p. This is followed by the enzyme Taz1p transferring an acyl chain from a phospholipid (e.g. phosphatidylcholine) to reform cardiolipin.

References:
PMID 8196651, PMID 7961476, PMID 15210723, PMID 7476212, PMID 8789261, PMID 9169874, PMID 11544256, PMID 8196765, PMID 24374639, PMID 7608137, PMID 1332308, PMID 8972579, PMID 8203164